One subsystem of 1247414.3 (emmamglass/Bacterial_Pathogens_GENRE_Database), a genome-scale metabolic model of Neisseria gonorrhoeae NG-k51.05: 5 reactions and 5 genes.
The model file names no subsystems; reactions are grouped by the subsystem or pathway that their identifiers have in BiGG, VMH, KEGG or MetaCyc, so a group may be only a fragment of its pathway.
Identifiers like ngo:NGO1028 are KEGG genes, often of other species, which seem to stand in for this genome's matching genes.

- ribose-5-phosphate + Aminofructose 6-phosphate ⇌ Iminoerythrose 4-phosphate + Sedoheptulose7-phosphate in the cytosol. 1-deoxy-1-imino-D-erythrose 4-phosphate synthase (EC 2.2.1.1), encoded by ngo:NGO1028.
- AminoDHS → AHBA + H2O + H+ in the cytosol. rxn04448 (EC 4.2.1.144), encoded by ccz:CCALI_00632 or clb:Clo1100_3310.
- UDP-kanosamine → UDP-3-ketoglucose in the cytosol. rxn04439, encoded by ccz:CCALI_00632 or clb:Clo1100_3310.
- N-desmethyl-4,5-desepoxy-maytansinol + Isobutyryl-CoA ⇌ N-demethyl--4,5-desepoxy-ansamitocin P-3 + CoA in the cytosol. R09854, encoded by apre:CNX65_16235.
- Proansamitocin ⇌ 19-Chloroproansamitocin in the cytosol. R09851, encoded by ami:Amir_3184.

Subsystem: Biosynthesis of ansamycins